2702.94 (emmamglass/bacterialvaginosis_interactions): One carbon pool by folate
Organism: Gardnerella vaginalis
14 reactions and 10 genes.
The model file names no subsystems; reactions are grouped by the subsystem or pathway that their identifiers have in BiGG, VMH, KEGG or MetaCyc, so a group may be only a fragment of its pathway.
Identifiers like stk:STP_1713 are KEGG genes, often of other species, which seem to stand in for this genome's matching genes.

1. 5-Formyltetrahydrofolate Cyclo-Ligase (rxn32228_c), EC 6.3.3.2
   5-Formyltetrahydrofolate + ATP -> ADP + Phosphate + 5-10-Methenyltetrahydrofolate  (cytosol)
   Genes: stk:STP_1713 or lpil:LIP_0154

2. Methenyltetrahydrofolate Cyclohydrolase (rxn35246_c), EC 3.5.4.9
   10-Formyltetrahydrofolate + H+ <-> 5-10-Methenyltetrahydrofolate + H2O  (cytosol)
   Genes: blj:BLD_0746

3. Methylenetetrahydrofolate Dehydrogenase (Nadp+) (rxn32777_c), EC 1.5.1.5
   NADPH + 5-10-Methenyltetrahydrofolate <-> 5-10-Methylenetetrahydrofolate + NADP  (cytosol)
   Genes: blj:BLD_0746

4. 5-Methyltetrahydrofolate:Nad+ Oxidoreductase (rxn35346_c), EC 1.5.1.20
   NADH + H+ + 5-10-Methylenetetrahydrofolate <-> 5-Methyltetrahydrofolate + NAD  (cytosol)
   Genes: btp:D805_1096

5. 5,10-methylenetetrahydrofolate reductase (FADH)-(NADP) (rxn31870_c), EC 1.5.1.20
   NADPH + H+ + 5-10-Methylenetetrahydrofolate <-> NADP + 5-Methyltetrahydrofolate  (cytosol)
   Genes: btp:D805_1096

6. N2-Formyl-N1-(5-phospho-D-ribosyl)glycinamide formyltransferase (rxn35343_c), EC 2.1.2.2
   Tetrahydrofolate + N-Formyl-GAR + 2 H+ <-> GAR + H2O + 5-10-Methenyltetrahydrofolate  (cytosol)
   Genes: bbf:BBB_1281

7. 5,6,7,8-Tetrahydrofolate:Nadp+ Oxidoreductase (rxn12649_c), EC 1.5.1.3
   Folate + 2 NADPH + 2 H+ <-> 2 NADP + Tetrahydrofolate  (cytosol)
   Genes: bbrj:B7017_1757

8. 5,6,7,8-tetrahydrofolate:NADP+ oxidoreductase (rxn30104_c), EC 1.5.1.3
   NADP + Tetrahydrofolate <-> NADPH + H+ + Dihydrofolate  (cytosol)
   Genes: bbrj:B7017_1757

9. Dihydrofolate:NAD+ oxidoreductase (rxn01601_c), EC 1.5.1.3
   NAD + Dihydrofolate <-> NADH + H+ + Folate  (cytosol)
   Genes: bbrj:B7017_1757

10. 5,6,7,8-Tetrahydrofolate:NAD+ oxidoreductase (rxn14120_c), EC 1.5.1.3
   2 NAD + Tetrahydrofolate <-> 2 NADH + 2 H+ + Folate  (cytosol)
   Genes: bbrj:B7017_1757

11. Dihydrofolate:NADP+ oxidoreductase (rxn01602_c), EC 1.5.1.3
   NADP + Dihydrofolate <-> NADPH + H+ + Folate  (cytosol)
   Genes: bbrj:B7017_1757

12. 5,6,7,8-Tetrahydrofolate:NAD+ oxidoreductase (rxn32434_c), EC 1.5.1.3
   NADH + H+ + Dihydrofolate <-> NAD + Tetrahydrofolate  (cytosol)
   Genes: bbrj:B7017_1757

13. Formate--Tetrahydrofolate Ligase (rxn31923_c), EC 6.3.4.3
   ATP + Formate + Tetrahydrofolate <-> ADP + Phosphate + 10-Formyltetrahydrofolate  (cytosol)
   Genes: pdo:PSDT_0129

14. 10-Formyltetrahydrofolate:L-methionyl-tRNA N-formyltransferase (rxn30128_c), EC 2.1.2.9
   L-Methionyl-tRNA + 10-Formyltetrahydrofolate <-> N-Formylmethionyl-tRNA + H+ + Tetrahydrofolate  (cytosol)
   Genes: tmr:Tmar_0918 or pdo:PSDT_1295 or thep:DYI95_004580

Genes: blj:BLD_0746, bbf:BBB_1281, btp:D805_1096, bbrj:B7017_1757, stk:STP_1713, lpil:LIP_0154, pdo:PSDT_0129, tmr:Tmar_0918, pdo:PSDT_1295, thep:DYI95_004580